# Biosynthesis of cofactors - Mycoplasma amphoriforme
KEGG pathway mamp01240
Organism: Mycoplasma amphoriforme (Prokaryotes > Bacteria > Mycoplasmatota > Mycoplasma)
The steps and any description are KEGG's general ones. This genome's genes are matched to them by orthology.
Class: Pathway map

Riboflavin biosynthesis, plants and bacteria, GTP => riboflavin/FMN/FAD (module M00125, partly present)
Step 1: GTP => 2,5-Diamino-6-(5-phospho-D-ribosylamino)pyrimidin-4(3H)-one. GTP + 4 H2O <=> Formate + 2,5-Diamino-6-(5-phospho-D-ribosylamino)pyrimidin-4(3H)-one + 2 Orthophosphate (R00425, EC 3.5.4.25). Catalysed by 3,4-dihydroxy 2-butanone 4-phosphate synthase / GTP cyclohydrolase II: MAMA39_06040, MAMA39_05660.
Step 2: 2,5-Diamino-6-(5-phospho-D-ribosylamino)pyrimidin-4(3H)-one => 5-Amino-6-(5'-phosphoribosylamino)uracil. 2,5-Diamino-6-(5-phospho-D-ribosylamino)pyrimidin-4(3H)-one + H2O <=> 5-Amino-6-(5'-phosphoribosylamino)uracil + Ammonia (R03459, EC 3.5.4.26). Catalysed by diaminohydroxyphosphoribosylaminopyrimidine deaminase / 5-amino-6-(5-phosphoribosylamino)uracil reductase: MAMA39_06020.
Step 3: 5-Amino-6-(5'-phosphoribosylamino)uracil => 5-Amino-6-(5'-phospho-D-ribitylamino)uracil. 5-Amino-6-(5'-phospho-D-ribitylamino)uracil + NADP+ <=> 5-Amino-6-(5'-phosphoribosylamino)uracil + NADPH + H+ (R03458, EC 1.1.1.193). Catalysed by diaminohydroxyphosphoribosylaminopyrimidine deaminase / 5-amino-6-(5-phosphoribosylamino)uracil reductase: MAMA39_06020.
Step 4: 5-Amino-6-(5'-phospho-D-ribitylamino)uracil => 5-Amino-6-(1-D-ribitylamino)uracil. 5-Amino-6-(5'-phospho-D-ribitylamino)uracil + H2O <=> 5-Amino-6-(1-D-ribitylamino)uracil + Orthophosphate (R07280, EC 3.1.3.104). Catalysed by 5-amino-6-(5-phospho-D-ribitylamino)uracil phosphatase: MAMA39_04140, MAMA39_06990.
Step 5: New starting compound: D-Ribulose 5-phosphate => L-3,4-Dihydroxybutan-2-one 4-phosphate. D-Ribulose 5-phosphate <=> L-3,4-Dihydroxybutan-2-one 4-phosphate + Formate (R07281, EC 4.1.99.12). Catalysed by 3,4-dihydroxy 2-butanone 4-phosphate synthase: MAMA39_06040; 3,4-dihydroxy 2-butanone 4-phosphate synthase / GTP cyclohydrolase II: MAMA39_06040, MAMA39_05660.
Step 6: 5-Amino-6-(1-D-ribitylamino)uracil + L-3,4-Dihydroxybutan-2-one 4-phosphate => 6,7-Dimethyl-8-(D-ribityl)lumazine. 5-Amino-6-(1-D-ribitylamino)uracil + L-3,4-Dihydroxybutan-2-one 4-phosphate <=> 6,7-Dimethyl-8-(D-ribityl)lumazine + 2 H2O + Orthophosphate (R04457, EC 2.5.1.78). Catalysed by 6,7-dimethyl-8-ribityllumazine synthase: MAMA39_06050.
Step 7: 6,7-Dimethyl-8-(D-ribityl)lumazine => Riboflavin. 2 6,7-Dimethyl-8-(D-ribityl)lumazine <=> Riboflavin + 5-Amino-6-(1-D-ribitylamino)uracil (R00066, EC 2.5.1.9). Catalysed by riboflavin synthase: MAMA39_06030.
Step 8: Riboflavin => FMN. Reaction R00549. No gene is listed for this step.
Step 9: FMN => FAD. Reaction R00161. No gene is listed for this step.

Pyrimidine ribonucleotide biosynthesis, UMP => UDP/UTP,CDP/CTP (module M00052, partly present)
Step 1: UMP <=> UDP. ATP + UMP <=> ADP + UDP (R00158, EC 2.7.4.22). Catalysed by uridylate kinase: MAMA39_00900.
Step 2: UDP <=> UTP. Reaction R00156. No gene is listed for this step.
Step 3: UTP => CTP. ATP + UTP + Ammonia <=> ADP + Orthophosphate + CTP (R00571, EC 6.3.4.2). Catalysed by CTP synthase: MAMA39_00330. Alternatively: ATP + UTP + L-Glutamine + H2O <=> ADP + Orthophosphate + CTP + L-Glutamate (R00573, EC 6.3.4.2). Catalysed by CTP synthase: MAMA39_00330.
Step 4: CTP <=> CDP. Reaction R00570. No gene is listed for this step.

C1-unit interconversion, prokaryotes (module M00140, partly present)
Step 1: Tetrahydrofolate => 5,10-Methylenetetrahydrofolate. 5,10-Methylenetetrahydrofolate + Glycine + H2O <=> Tetrahydrofolate + L-Serine (R00945, EC 2.1.2.1). Catalysed by glycine hydroxymethyltransferase: MAMA39_01290.
Step 2: 5,10-Methylenetetrahydrofolate <=> 5,10-Methenyltetrahydrofolate. 5,10-Methylenetetrahydrofolate + NADP+ <=> 5,10-Methenyltetrahydrofolate + NADPH (R01220, EC 1.5.1.5). Catalysed by methylenetetrahydrofolate dehydrogenase (NADP+) / methenyltetrahydrofolate cyclohydrolase: MAMA39_02940.
Step 3: 5,10-Methenyltetrahydrofolate <=> 10-Formyltetrahydrofolate. 5,10-Methenyltetrahydrofolate + H2O <=> 10-Formyltetrahydrofolate + H+ (R01655, EC 3.5.4.9). Catalysed by methylenetetrahydrofolate dehydrogenase (NADP+) / methenyltetrahydrofolate cyclohydrolase: MAMA39_02940.
Step 4: 10-Formyltetrahydrofolate => Tetrahydrofolate. Reaction R00943. No gene is listed for this step.

Coenzyme A biosynthesis, pantothenate => CoA (module M00120, partly present)
Step 1: Pantothenate => D-4'-Phosphopantothenate. ATP + Pantothenate <=> ADP + D-4'-Phosphopantothenate (R03018, EC 2.7.1.33). Catalysed by type III pantothenate kinase: MAMA39_01360.
Step 2: D-4'-Phosphopantothenate => (R)-4'-Phosphopantothenoyl-L-cysteine. Reaction R04230 or R04231. No gene is listed for this step.
Step 3: (R)-4'-Phosphopantothenoyl-L-cysteine => Pantetheine 4'-phosphate. Reaction R03269. No gene is listed for this step.
Step 4: Pantetheine 4'-phosphate => Dephospho-CoA. ATP + Pantetheine 4'-phosphate <=> Diphosphate + Dephospho-CoA (R03035, EC 2.7.7.3). Catalysed by pantetheine-phosphate adenylyltransferase: MAMA39_04600.
Step 5: Dephospho-CoA => CoA. ATP + Dephospho-CoA <=> ADP + CoA (R00130, EC 2.7.1.24). Catalysed by dephospho-CoA kinase: MAMA39_05880.

Further reactions
- L-Glutamate => L-Glutamyl-tRNA(Glu). tRNA(Glu) + L-Glutamate + ATP <=> L-Glutamyl-tRNA(Glu) + Diphosphate + AMP (R05578, EC 6.1.1.24). Catalysed by nondiscriminating glutamyl-tRNA synthetase: MAMA39_02360.
- Adenylyl-[sulfur-carrier protein] => Thiocarboxy-[sulfur-carrier protein]. [Enzyme]-S-sulfanylcysteine + Adenylyl-[sulfur-carrier protein] + Reduced acceptor <=> AMP + Thiocarboxy-[sulfur-carrier protein] + [Enzyme]-cysteine + Acceptor (R07461, EC 2.8.1.4). Catalysed by tRNA uracil 4-sulfurtransferase: MAMA39_06850.
- Nicotinate D-ribonucleotide => Deamino-NAD+. ATP + Nicotinate D-ribonucleotide <=> Diphosphate + Deamino-NAD+ (R03005, EC 2.7.7.18). Catalysed by nicotinate-nucleotide adenylyltransferase: MAMA39_01170.
- Deamino-NAD+ => NAD+. ATP + Deamino-NAD+ + Ammonia <=> AMP + Diphosphate + NAD+ (R00189, EC 6.3.1.5). Catalysed by NAD+ synthase: MAMA39_00610.
- D-Fructose 6-phosphate => D-Mannose 6-phosphate. D-Mannose 6-phosphate <=> D-Fructose 6-phosphate (R00772, EC 5.3.1.8). Catalysed by mannose-6-phosphate isomerase: MAMA39_05030.
- D-Glucose 1-phosphate => UDP-glucose. UTP + D-Glucose 1-phosphate <=> Diphosphate + UDP-glucose (R00289, EC 2.7.7.9). Catalysed by UTP--glucose-1-phosphate uridylyltransferase: MAMA39_04670.
- Thiamine => Thiamin diphosphate. ATP + Thiamine <=> AMP + Thiamin diphosphate (R00619, EC 2.7.6.2). Catalysed by thiamine pyrophosphokinase: MAMA39_06720.
- AMP => ADP. ATP + AMP <=> 2 ADP (R00127, EC 2.7.4.3). Catalysed by adenylate kinase: MAMA39_00040.
- NAD+ => NADP+. ATP + NAD+ <=> ADP + NADP+ (R00104, EC 2.7.1.23). Catalysed by NAD+ kinase: MAMA39_04170.
- Enzyme N6-(dihydrolipoyl)lysine <=> Enzyme N6-(lipoyl)lysine. Enzyme N6-(dihydrolipoyl)lysine + NAD+ <=> Enzyme N6-(lipoyl)lysine + NADH + H+ (R07618, EC 1.8.1.4). Catalysed by dihydrolipoyl dehydrogenase: MAMA39_00720, MAMA39_04310.
- L-Methionine => S-Adenosyl-L-methionine. Orthophosphate + Diphosphate + S-Adenosyl-L-methionine <=> ATP + L-Methionine + H2O (R00177, EC 2.5.1.6). Catalysed by S-adenosylmethionine synthetase: MAMA39_00990.
- Octanoic acid => [Lipoyl-carrier protein E2]-N6-octanoyl-L-lysine. ATP + Octanoic acid + Lipoyl-carrier protein E2 <=> [Lipoyl-carrier protein E2]-N6-octanoyl-L-lysine + AMP + Diphosphate (R12429, EC 6.3.1.20). Catalysed by lipoate---protein ligase: MAMA39_00710.
